1674828.0 (lanl/friendlyNets): Carbon fixation in photosynthetic organisms
Organism: Bacteroidales bacterium Bact_14
3 reactions and 5 genes.
The model file names no subsystems; reactions are grouped by the subsystem or pathway that their identifiers have in BiGG, VMH, KEGG or MetaCyc, so a group may be only a fragment of its pathway.

reaction | equation | compartment | EC | gene rule | PMID
rxn01334_c0: Sedoheptulose 1,7-bisphosphate D-glyceraldehyde-3-phosphate-lyase | Sedoheptulose 1,7-bisphosphate <=> D-Erythrose4-phosphate + Glycerone-phosphate | cytosol | 4.1.2.-, 4.1.2.13 | MDA3823259.1 | -
rxn00785_c0: D-Fructose 6-phosphate:D-glyceraldehyde-3-phosphate glycolaldehyde transferase | D-fructose-6-phosphate + Glyceraldehyde3-phosphate <=> D-Xylulose5-phosphate + D-Erythrose4-phosphate | cytosol | 2.2.1.1 | MDA3824085.1 or MDA3821252.1 or MDA3823165.1 | -
rxn00548_c0: D-fructose-6-phosphate D-erythrose-4-phosphate-lyase (adding phosphate; acetyl-phosphate-forming) | Phosphate + D-fructose-6-phosphate => H2O + Acetylphosphate + D-Erythrose4-phosphate | cytosol | 4.1.2.22 | MDA3823457.1 | -

Genes: MDA3823259.1, MDA3823457.1, MDA3824085.1, MDA3821252.1, MDA3823165.1